Fe(II) oxidation in an organism or community that the file does not name
Subsystem of Generated from BioCyc Pathway/Genome Database (bernardnguyen/RetSynth), a genome-scale metabolic model of an organism or community that the file does not name. It holds 3 reactions and 1 gene.

1. RXN-12076-Oxidized-Rusticyanins/Reduced-Cyc1-cytochromes//Oxidized-Cyc1-cytochromes/Reduced-Rusticyanins.95.
   an oxidized Cyc1 cytochrome + a reduced rusticyanin → an oxidized rusticyanin + a reduced Cyc1 cytochrome  (CCO-PERI-BAC)

2. RXN-12075-FE+3/Reduced-Rusticyanins//FE+2/Oxidized-Rusticyanins.54., EC 1.16.9.1
   Fe2+ [CCO-EXTRACELLULAR] + an oxidized rusticyanin [CCO-PERI-BAC] → Fe3+ [CCO-EXTRACELLULAR] + a reduced rusticyanin [CCO-PERI-BAC]
   Genes: G-12463

3. RXN-15832-Reduced-CycA1-cytochromes/Oxidized-Rusticyanins//Reduced-Rusticyanins/Oxidized-CycA1-cytochromes.97.
   a reduced rusticyanin + an oxidized CycA1 cytochrome → a reduced CycA1 cytochrome + an oxidized rusticyanin  (CCO-PERI-BAC)